AGORA2 Enterococcus faecalis B2488: Phenylalanine metabolism
Organism: Enterococcus faecalis B2488
11 reactions and 14 genes.

- D-Erythrose 4-phosphate + H2O + Phosphoenolpyruvate -> 2-Dehydro-3-deoxy-D-arabino-heptonate 7-phosphate + phosphate in the cytosol. 3-deoxy-D-arabino-heptulosonate 7-phosphate synthetase (EC 4.1.2.15), encoded by unknown genes and S9W_RS11820.
- 2-Dehydro-3-deoxy-D-arabino-heptonate 7-phosphate -> 3-Dehydroquinate + phosphate in the cytosol. 3-dehydroquinate synthase (EC 4.2.3.4), encoded by S9W_RS11825.
- 3-Dehydroquinate -> 3-Dehydroshikimate + H2O in the cytosol. 3-dehydroquinate dehydratase, irreversible (EC 4.2.1.10), encoded by S9W_RS12620.
- 3-Dehydroshikimate + H+ + NADPH <-> NADP+ + Shikimate in the cytosol. shikimate dehydrogenase (EC 1.1.1.25), encoded by S9W_RS11815.
- ATP + Shikimate -> ADP + H+ + Shikimate 5-phosphate in the cytosol. shikimate kinase (EC 2.7.1.71), encoded by 1157357.3.1503_1.peg.
- Phosphoenolpyruvate + Shikimate 5-phosphate <-> 5-O-(1-Carboxyvinyl)-3-phosphoshikimate + phosphate in the cytosol. 3-phosphoshikimate 1-carboxyvinyltransferase (EC 2.5.1.19), encoded by 1157357.3.1502.peg.
- 5-O-(1-Carboxyvinyl)-3-phosphoshikimate -> chorismate + phosphate in the cytosol. chorismate synthase (EC 4.2.3.5), encoded by 1157357.3.1500.peg.
- chorismate -> Prephenate in the cytosol. chorismate mutase (EC 5.4.99.5), encoded by 1157357.3.1022_10.peg or 1157357.3.241_10.peg or 1157357.3.2804_10.peg.
- L-Arogenate + Oxaloacetate <-> L-aspartate + Prephenate in the cytosol. L-arogenate:2-oxoglutarate aminotransferase (EC 2.6.1.57), encoded by 1157357.3.156_21.peg or 1157357.3.2212_21.peg or 1157357.3.856_21.peg.
- H+ + Prephenate -> CO2 + H2O + keto-phenylpyruvate in the cytosol. prephenate dehydratase (EC 4.2.1.51), encoded by 1157357.3.1504_13.peg.
- 2-Oxoglutarate + L-phenylalanine <-> L-glutamate + keto-phenylpyruvate in the cytosol. Phenylalanine Transaminase (EC 2.6.1.1, 2.6.1.42, 2.6.1.5, 2.6.1.57, 2.6.1.58, 2.6.1.9), encoded by 1157357.3.156_21.peg or 1157357.3.2212_21.peg or 1157357.3.856_21.peg.

Genes: 1157357.3.1022_10.peg, 1157357.3.241_10.peg, 1157357.3.2804_10.peg, 1157357.3.1500.peg, S9W_RS11820, S9W_RS11825, S9W_RS12620, 1157357.3.156_21.peg, 1157357.3.2212_21.peg, 1157357.3.856_21.peg, 1157357.3.1504_13.peg, 1157357.3.1502.peg, S9W_RS11815, 1157357.3.1503_1.peg